# Metabolic pathways - Levilactobacillus brevis ATCC 367 (part 3 of 4)
KEGG pathway lbr01100
Organism: Levilactobacillus brevis ATCC 367 (Prokaryotes > Bacteria > Bacilli > Levilactobacillus)
The steps and any description are KEGG's general ones. This genome's genes are matched to them by orthology.

[Further reactions]
  Acetoacetyl-CoA <=> (S)-3-Hydroxybutanoyl-CoA. (S)-3-Hydroxybutanoyl-CoA + NADP+ <=> Acetoacetyl-CoA + NADPH + H+ (R01976, EC 1.1.1.157). Catalysed by 3-hydroxybutyryl-CoA dehydrogenase: LVIS_0594.
  Crotonoyl-CoA <=> Butanoyl-CoA. Butanoyl-CoA + NAD+ <=> Crotonoyl-CoA + NADH + H+ (R01171, EC 1.3.1.44). Catalysed by enoyl-[acyl-carrier protein] reductase / trans-2-enoyl-CoA reductase (NAD+): LVIS_0246.
  Propanoyl-CoA <=> Propanoyl phosphate. Propanoyl-CoA + Orthophosphate <=> Propanoyl phosphate + CoA (R00921, EC 2.3.1.222, 2.3.1.8). Catalysed by phosphate acetyltransferase: LVIS_0674; phosphate propanoyltransferase: LVIS_1608.
  L-Glutamate <=> L-Glutamine. L-Glutamine + H2O <=> L-Glutamate + Ammonia (R00256, EC 6.3.5.5). Catalysed by carbamoyl-phosphate synthase large subunit: LVIS_0829; carbamoyl-phosphate synthase small subunit: LVIS_0830.
  L-Glutamate <=> D-Glutamate (R00260, EC 5.1.1.3). Catalysed by glutamate racemase: LVIS_1214.
  Pyridoxine <=> Pyridoxine phosphate. ATP + Pyridoxine <=> ADP + Pyridoxine phosphate (R01909, EC 2.7.1.35). Catalysed by pyridoxine kinase: LVIS_2152.
  Ammonia <=> Carbamoyl phosphate. ATP + Ammonia + HCO3- <=> ADP + Carbamoyl phosphate + H2O (R00150, EC 2.7.2.2). Catalysed by carbamate kinase: LVIS_2023, LVIS_2207.
  L-Aspartate <=> D-Aspartate (R00491, EC 5.1.1.13). Catalysed by aspartate racemase: LVIS_1499.
  (S)-Lactate <=> (R)-Lactate (R01450, EC 5.1.2.1). Catalysed by lactate racemase: LVIS_1849.
  Pyruvate <=> Acetyl phosphate. Pyruvate + Orthophosphate + Oxygen <=> Acetyl phosphate + Hydrogen peroxide + CO2 (R00207, EC 1.2.3.3). Catalysed by pyruvate oxidase: LVIS_0313.
  Acetyl phosphate <=> Acetate. Acetyl phosphate + H2O <=> Acetate + Orthophosphate (R00317, EC 3.6.1.7). Catalysed by acylphosphatase: LVIS_1014.
  Pyruvate <=> Acetyl-CoA. Pyruvate + CoA + NAD+ <=> Acetyl-CoA + CO2 + NADH + H+ (R00209, EC 1.2.1.104). Catalysed by pyruvate dehydrogenase E1 component subunit alpha: LVIS_1410; pyruvate dehydrogenase E1 component subunit beta: LVIS_1409; dihydrolipoyl dehydrogenase: LVIS_1407; pyruvate dehydrogenase E2 component (dihydrolipoyllysine-residue acetyltransferase): LVIS_1408.
  Pyruvate <=> (S)-Lactate. (S)-Lactate + NAD+ <=> Pyruvate + NADH + H+ (R00703, EC 1.1.1.27). Catalysed by L-lactate dehydrogenase: LVIS_0514, LVIS_1406.
  Pyruvate <=> (R)-Lactate. (R)-Lactate + NAD+ <=> Pyruvate + NADH + H+ (R00704, EC 1.1.1.28). Catalysed by D-lactate dehydrogenase: LVIS_1352.
  Pyruvate <=> L-Cysteine. L-Cysteine + H2O <=> Hydrogen sulfide + Pyruvate + Ammonia (R00782, EC 4.4.1.13). Catalysed by cysteine-S-conjugate beta-lyase: LVIS_0300.
  L-Cystine <=> Thiocysteine. L-Cystine + H2O <=> Pyruvate + Ammonia + Thiocysteine (R02408, EC 4.4.1.13). Catalysed by cysteine-S-conjugate beta-lyase: LVIS_0300.
  D-Alanine <=> D-Alanyl-D-alanine. ATP + 2 D-Alanine <=> ADP + Orthophosphate + D-Alanyl-D-alanine (R01150, EC 6.3.2.4). Catalysed by D-alanine-D-alanine ligase: LVIS_1268.
  D-Alanine <=> O-D-Alanyl-poly(ribitol phosphate). ATP + D-Alanine + Poly(ribitol phosphate) <=> AMP + Diphosphate + O-D-Alanyl-poly(ribitol phosphate) (R02718, EC 6.1.1.13). Catalysed by D-alanine--poly(phosphoribitol) ligase subunit 1: LVIS_1326; D-alanine--poly(phosphoribitol) ligase subunit 2: LVIS_1324.
  L-Cysteine + [Enzyme]-cysteine <=> [Enzyme]-S-sulfanylcysteine. [Enzyme]-cysteine + L-Cysteine <=> [Enzyme]-S-sulfanylcysteine + L-Alanine (R07460, EC 2.8.1.7). Catalysed by cysteine desulfurase: LVIS_1256, LVIS_1436.
  3-Sulfino-L-alanine <=> Hypotaurine. 3-Sulfino-L-alanine <=> Hypotaurine + CO2 (R02466, EC 4.1.1.15). Catalysed by glutamate decarboxylase: LVIS_0079, LVIS_1847.
  Taurine <=> L-Cysteate. L-Cysteate <=> Taurine + CO2 (R01682, EC 4.1.1.15). Catalysed by glutamate decarboxylase: LVIS_0079, LVIS_1847.
  Phosphoenolpyruvate <=> Pyruvate. Nucleoside triphosphate + Pyruvate <=> NDP + Phosphoenolpyruvate (R02320, EC 2.7.1.40). Catalysed by pyruvate kinase: LVIS_0765.
  2-Oxoglutarate <=> Succinyl-CoA. 2-Oxoglutarate + CoA + NAD+ <=> Succinyl-CoA + CO2 + NADH + H+ (R08549, EC 1.2.1.105). Catalysed by dihydrolipoyl dehydrogenase: LVIS_1407.
  (S)-Malate <=> (S)-Lactate. (S)-Malate <=> (S)-Lactate + CO2 (R11074, EC 4.1.1.101). Catalysed by malolactic enzyme: LVIS_2203.
  2-Phenylacetamide <=> Phenylacetic acid. 2-Phenylacetamide + H2O <=> Phenylacetic acid + Ammonia (R02540, EC 3.5.1.4). Catalysed by amidase: LVIS_1426.
  Mandelonitrile <=> Prunasin. Prunasin + H2O <=> Mandelonitrile + D-Glucose (R02558, EC 3.2.1.21). Catalysed by beta-glucosidase: LVIS_1961.
  Prunasin <=> Amygdalin. Prunasin + D-Glucose <=> Amygdalin + H2O (R02985, EC 3.2.1.21). Catalysed by beta-glucosidase: LVIS_1961.
  Quercetin <=> Isoquercitrin. Isoquercitrin + H2O <=> Quercetin + beta-D-Glucose (R13065, EC 3.2.1.21). Catalysed by beta-glucosidase: LVIS_1961.
  GTP <=> Guanosine 3'-diphosphate 5'-triphosphate. ATP + GTP <=> AMP + Guanosine 3'-diphosphate 5'-triphosphate (R00429, EC 2.7.6.5). Catalysed by GTP diphosphokinase / guanosine-3',5'-bis(diphosphate) 3'-diphosphatase: LVIS_0728; GTP pyrophosphokinase: LVIS_1473.
  Guanosine 3'-diphosphate 5'-triphosphate <=> Guanosine 3',5'-bis(diphosphate). Guanosine 3'-diphosphate 5'-triphosphate + H2O <=> Guanosine 3',5'-bis(diphosphate) + Orthophosphate (R03409, EC 3.6.1.11, 3.6.1.40). Catalysed by exopolyphosphatase / guanosine-5'-triphosphate,3'-diphosphate pyrophosphatase: LVIS_0449, LVIS_0702, LVIS_0704.
  Guanosine 3',5'-bis(diphosphate) <=> GDP. Guanosine 3',5'-bis(diphosphate) + H2O <=> GDP + Diphosphate (R00336, EC 3.1.7.2). Catalysed by GTP diphosphokinase / guanosine-3',5'-bis(diphosphate) 3'-diphosphatase: LVIS_0728.
  GDP <=> GTP. GTP + Pyruvate <=> GDP + Phosphoenolpyruvate (R00430, EC 2.7.1.40). Catalysed by pyruvate kinase: LVIS_0765.
  Guanine <=> GMP. GMP + Diphosphate <=> Guanine + 5-Phospho-alpha-D-ribose 1-diphosphate (R01229, EC 2.4.2.22, 2.4.2.8). Catalysed by hypoxanthine phosphoribosyltransferase: LVIS_0522; xanthine phosphoribosyltransferase: LVIS_1636.
  Xanthine <=> Xanthosine 5'-phosphate. Xanthosine 5'-phosphate + Diphosphate <=> Xanthine + 5-Phospho-alpha-D-ribose 1-diphosphate (R02142, EC 2.4.2.22, 2.4.2.8). Catalysed by hypoxanthine phosphoribosyltransferase: LVIS_0522; xanthine phosphoribosyltransferase: LVIS_1636.
  Xanthosine 5'-phosphate <=> Xanthosine. Xanthosine 5'-phosphate + H2O <=> Xanthosine + Orthophosphate (R02719, EC 3.1.3.5). Catalysed by 5'-nucleotidase: LVIS_0040.
  Xanthosine <=> Xanthine. Xanthosine + Orthophosphate <=> Xanthine + alpha-D-Ribose 1-phosphate (R02297, EC 2.4.2.1). Catalysed by purine-nucleoside phosphorylase: LVIS_1593.
  GTP <=> dGTP. dGTP + Thioredoxin disulfide + H2O <=> GTP + Thioredoxin (R02020, EC 1.17.4.2). Catalysed by ribonucleoside-triphosphate reductase (thioredoxin): LVIS_1898.
  dGTP <=> dGMP. dGTP + H2O <=> dGMP + Diphosphate (R01855, EC 3.6.1.-). Catalysed by XTP/dITP diphosphohydrolase: LVIS_1213.
  Deoxyguanosine <=> dGMP. dGMP + H2O <=> Deoxyguanosine + Orthophosphate (R01968, EC 3.1.3.5). Catalysed by 5'-nucleotidase: LVIS_0040.
  Deoxyguanosine <=> Guanine. Deoxyguanosine + Orthophosphate <=> Guanine + 2-Deoxy-D-ribose 1-phosphate (R01969, EC 2.4.2.1). Catalysed by purine-nucleoside phosphorylase: LVIS_1593.
  Dihydrofolate <=> Folate. Dihydrofolate + NAD+ <=> Folate + NADH + H+ (R02235, EC 1.5.1.3). Catalysed by dihydrofolate reductase: LVIS_0785.
  Folate <=> Tetrahydrofolate. Tetrahydrofolate + 2 NAD+ <=> Folate + 2 NADH + 2 H+ (R00937, EC 1.5.1.3). Catalysed by dihydrofolate reductase: LVIS_0785.
  Folinic acid <=> 5,10-Methenyltetrahydrofolate. ATP + Folinic acid + H+ <=> ADP + Orthophosphate + 5,10-Methenyltetrahydrofolate (R02301, EC 6.3.3.2). Catalysed by 5-formyltetrahydrofolate cyclo-ligase: LVIS_0999.
  Tetrahydrofolate <=> 10-Formyltetrahydrofolate. L-Methionyl-tRNA + 10-Formyltetrahydrofolate <=> Tetrahydrofolate + N-Formylmethionyl-tRNA (R03940, EC 2.1.2.9). Catalysed by methionyl-tRNA formyltransferase: LVIS_0965.
  Folate <=> Tetrahydrofolate. Tetrahydrofolate + 2 NADP+ <=> Folate + 2 NADPH + 2 H+ (R00940, EC 1.5.1.3). Catalysed by dihydrofolate reductase: LVIS_0785.
  Dihydrofolate <=> Folate. Dihydrofolate + NADP+ <=> Folate + NADPH + H+ (R02236, EC 1.5.1.3). Catalysed by dihydrofolate reductase: LVIS_0785.
  Adenosine <=> Adenine. Adenosine + Orthophosphate <=> Adenine + alpha-D-Ribose 1-phosphate (R01561, EC 2.4.2.1). Catalysed by purine-nucleoside phosphorylase: LVIS_1593.
  AMP <=> Adenine. AMP + Diphosphate <=> Adenine + 5-Phospho-alpha-D-ribose 1-diphosphate (R00190, EC 2.4.2.7). Catalysed by adenine phosphoribosyltransferase: LVIS_1376.
  P1,P4-Bis(5'-adenosyl)tetraphosphate <=> ATP. P1,P4-Bis(5'-adenosyl)tetraphosphate + H2O <=> ATP + AMP (R00184, EC 3.6.1.17). Catalysed by bis(5'-nucleosidyl)-tetraphosphatase: LVIS_1780.
  3',5'-Cyclic AMP <=> AMP. 3',5'-Cyclic AMP + H2O <=> AMP (R00191, EC 3.1.4.53). Catalysed by 3',5'-cyclic-AMP phosphodiesterase: LVIS_2067.
  ATP <=> dATP. dATP + Thioredoxin disulfide + H2O <=> ATP + Thioredoxin (R02014, EC 1.17.4.2). Catalysed by ribonucleoside-triphosphate reductase (thioredoxin): LVIS_1898.
  dATP <=> dADP. dATP + Pyruvate <=> dADP + Phosphoenolpyruvate (R01138, EC 2.7.1.40). Catalysed by pyruvate kinase: LVIS_0765.
  dADP <=> dAMP. ATP + dAMP <=> ADP + dADP (R01547, EC 2.7.4.3). Catalysed by adenylate kinase: LVIS_1669.
  dAMP <=> Deoxyadenosine. dAMP + H2O <=> Deoxyadenosine + Orthophosphate (R02088, EC 3.1.3.5). Catalysed by 5'-nucleotidase: LVIS_0040.
  Deoxyadenosine <=> Deoxyinosine. Deoxyadenosine + H2O <=> Deoxyinosine + Ammonia (R02556, EC 3.5.4.4). Catalysed by adenosine deaminase: LVIS_0278.
  Deoxyadenosine <=> Adenine. Deoxyadenosine + Orthophosphate <=> Adenine + 2-Deoxy-D-ribose 1-phosphate (R02557, EC 2.4.2.1). Catalysed by purine-nucleoside phosphorylase: LVIS_1593.
  L-Methionine <=> L-Methionine S-oxide. L-Methionine + Thioredoxin disulfide + H2O <=> L-Methionine S-oxide + Thioredoxin (R02025, EC 1.8.4.14). Catalysed by L-methionine (R)-S-oxide reductase: LVIS_1258.
  Cob(I)yrinate a,c diamide <=> Adenosyl cobyrinate a,c diamide. Cob(I)yrinate a,c diamide + ATP <=> Adenosyl cobyrinate a,c diamide + Triphosphate (R05220, EC 2.5.1.17). Catalysed by cob(I)alamin adenosyltransferase: LVIS_1897.
  1-(5'-Phosphoribosyl)-5-amino-4-imidazolecarboxamide <=> 5-Amino-4-imidazolecarboxyamide. 1-(5'-Phosphoribosyl)-5-amino-4-imidazolecarboxamide + Diphosphate <=> 5-Amino-4-imidazolecarboxyamide + 5-Phospho-alpha-D-ribose 1-diphosphate (R04378, EC 2.4.2.7). Catalysed by adenine phosphoribosyltransferase: LVIS_1376.
  Hypoxanthine <=> Deoxyinosine. Deoxyinosine + Orthophosphate <=> Hypoxanthine + 2-Deoxy-D-ribose 1-phosphate (R02748, EC 2.4.2.1). Catalysed by purine-nucleoside phosphorylase: LVIS_1593.
  IMP <=> Hypoxanthine. IMP + Diphosphate <=> Hypoxanthine + 5-Phospho-alpha-D-ribose 1-diphosphate (R01132, EC 2.4.2.8). Catalysed by hypoxanthine phosphoribosyltransferase: LVIS_0522.
  IMP <=> GMP. IMP + Ammonia + NADP+ <=> GMP + NADPH + H+ (R01134, EC 1.7.1.7). Catalysed by GMP reductase: LVIS_0226.
  Dimethylallyl diphosphate <=> tRNA containing 6-isopentenyladenosine. Dimethylallyl diphosphate + tRNA adenine <=> Diphosphate + tRNA containing 6-isopentenyladenosine (R01122, EC 2.5.1.75). Catalysed by tRNA dimethylallyltransferase: LVIS_0992.
  alpha-D-Glucose <=> D-Fructose (R00878, EC 5.3.1.5). Catalysed by xylose isomerase: LVIS_0183.
  D-Fructose <=> D-Fructose 6-phosphate. ATP + D-Fructose <=> ADP + D-Fructose 6-phosphate (R00760, EC 2.7.1.4). Catalysed by fructokinase: LVIS_2163.
  D-Mannose <=> D-Mannose 6-phosphate. Protein N(pi)-phospho-L-histidine + D-Mannose <=> Protein histidine + D-Mannose 6-phosphate (R02630, EC 2.7.1.191). Catalysed by mannose PTS system EIIC component: LVIS_0557; mannose PTS system EIID component: LVIS_0558.
  alpha-D-Glucose <=> beta-D-Glucose (R01602, EC 5.1.3.3). Catalysed by aldose 1-epimerase: LVIS_1908.
  beta-D-Glucose <=> beta-D-Glucose 6-phosphate. ATP + beta-D-Glucose <=> ADP + beta-D-Glucose 6-phosphate (R01600, EC 2.7.1.2). Catalysed by glucokinase: LVIS_0996.
  alpha-D-Glucose <=> Dextrin. Dextrin + H2O <=> D-Glucose + Dextrin (R01791, EC 3.2.1.10). Catalysed by oligo-1,6-glucosidase: LVIS_2180.
  CMP <=> Cytidine. CMP + H2O <=> Cytidine + Orthophosphate (R00511, EC 3.1.3.5). Catalysed by 5'-nucleotidase: LVIS_0040.
  Cytidine <=> Uridine. Cytidine + H2O <=> Uridine + Ammonia (R01878, EC 3.5.4.5). Catalysed by cytidine deaminase: LVIS_0283.
  Uridine <=> Uracil. Uridine + H2O <=> Uracil + D-Ribose (R01080, EC 3.2.2.8). Catalysed by ribosylpyrimidine nucleosidase: LVIS_2188.
  Uracil <=> Cytosine. Cytosine + H2O <=> Uracil + Ammonia (R00974, EC 3.5.4.1). Catalysed by cytosine/creatinine deaminase: LVIS_1932.
  Cytidine <=> Cytosine. Cytidine + H2O <=> Cytosine + D-Ribose (R02137, EC 3.2.2.8). Catalysed by ribosylpyrimidine nucleosidase: LVIS_2188.
  Cytidine <=> Cytosine. Cytidine + Orthophosphate <=> Cytosine + alpha-D-Ribose 1-phosphate (R02296, EC 2.4.2.2). Catalysed by pyrimidine-nucleoside phosphorylase: LVIS_1591.
  CMP <=> Cytidine. ATP + Cytidine <=> ADP + CMP (R00513, EC 2.7.1.48). Catalysed by uridine kinase: LVIS_1007.
  CMP <=> Cytidine. UTP + Cytidine <=> UDP + CMP (R00516). Catalysed by uridine kinase: LVIS_1007.
  CMP <=> Cytidine. GTP + Cytidine <=> GDP + CMP (R00517, EC 2.7.1.48). Catalysed by uridine kinase: LVIS_1007.
  CMP <=> Cytidine. dATP + Cytidine <=> dADP + CMP (R01548). Catalysed by uridine kinase: LVIS_1007.
  CMP <=> Cytidine. dGTP + Cytidine <=> dGDP + CMP (R02091). Catalysed by uridine kinase: LVIS_1007.
  CMP <=> Cytidine. dCTP + Cytidine <=> dCDP + CMP (R02371). Catalysed by uridine kinase: LVIS_1007.
  CMP <=> Cytidine. dUTP + Cytidine <=> dUDP + CMP (R02372). Catalysed by uridine kinase: LVIS_1007.
  CDP <=> CMP. ATP + CMP <=> ADP + CDP (R00512, EC 2.7.4.25). Catalysed by CMP/dCMP kinase: LVIS_0776.
  CTP <=> dCTP. dCTP + Thioredoxin disulfide + H2O <=> CTP + Thioredoxin (R02022, EC 1.17.4.2). Catalysed by ribonucleoside-triphosphate reductase (thioredoxin): LVIS_1898.
  dUTP <=> UTP. dUTP + Thioredoxin disulfide + H2O <=> UTP + Thioredoxin (R02023, EC 1.17.4.2). Catalysed by ribonucleoside-triphosphate reductase (thioredoxin): LVIS_1898.
  dUDP <=> dUMP. ATP + dUMP <=> ADP + dUDP (R02098, EC 2.7.4.9). Catalysed by dTMP kinase: LVIS_0604.
  dUMP <=> dCMP. dCMP + H2O <=> dUMP + Ammonia (R01663, EC 3.5.4.12). Catalysed by dCMP deaminase: LVIS_1396.
  L-Serine <=> 5,10-Methylenetetrahydromethanopterin. L-Serine + 5,6,7,8-Tetrahydromethanopterin <=> 5,10-Methylenetetrahydromethanopterin + Glycine + H2O (R09099, EC 2.1.2.1). Catalysed by glycine hydroxymethyltransferase: LVIS_1287.
  Hydroxyproline <=> L-1-Pyrroline-3-hydroxy-5-carboxylate. Hydroxyproline + NAD+ <=> L-1-Pyrroline-3-hydroxy-5-carboxylate + NADH + H+ (R03291, EC 1.5.1.2). Catalysed by pyrroline-5-carboxylate reductase: LVIS_0538.
  Hydroxyproline <=> L-1-Pyrroline-3-hydroxy-5-carboxylate. Hydroxyproline + NADP+ <=> L-1-Pyrroline-3-hydroxy-5-carboxylate + NADPH + H+ (R03293, EC 1.5.1.2). Catalysed by pyrroline-5-carboxylate reductase: LVIS_0538.
  alpha-D-Ribose 1-phosphate <=> D-Ribose 5-phosphate (R01057, EC 5.4.2.2, 5.4.2.7). Catalysed by phosphoglucomutase: LVIS_1907; phosphopentomutase: LVIS_1594, LVIS_2072.
  UMP <=> Uridine. UMP + H2O <=> Uridine + Orthophosphate (R00963, EC 3.1.3.5). Catalysed by 5'-nucleotidase: LVIS_0040.
  UMP <=> Uracil. UMP + Diphosphate <=> Uracil + 5-Phospho-alpha-D-ribose 1-diphosphate (R00966, EC 2.4.2.9). Catalysed by uracil phosphoribosyltransferase: LVIS_1286; pyrimidine operon attenuation protein / uracil phosphoribosyltransferase: LVIS_0831.
  UMP <=> Uridine. UTP + Uridine <=> UDP + UMP (R00967). Catalysed by uridine kinase: LVIS_1007.
  UMP <=> Uridine. GTP + Uridine <=> GDP + UMP (R00968, EC 2.7.1.48). Catalysed by uridine kinase: LVIS_1007.
  UMP <=> Uridine. ITP + Uridine <=> IDP + UMP (R00970). Catalysed by uridine kinase: LVIS_1007.
  UMP <=> Uridine. dGTP + Uridine <=> dGDP + UMP (R01880). Catalysed by uridine kinase: LVIS_1007.
  UMP <=> Uridine. dTTP + Uridine <=> dTDP + UMP (R02097). Catalysed by uridine kinase: LVIS_1007.
  UMP <=> Uridine. dCTP + Uridine <=> dCDP + UMP (R02327). Catalysed by uridine kinase: LVIS_1007.
  UMP <=> Uridine. dUTP + Uridine <=> dUDP + UMP (R02332). Catalysed by uridine kinase: LVIS_1007.
  Thiamin diphosphate <=> Thiamin monophosphate. Thiamin diphosphate + H2O <=> Thiamin monophosphate + Orthophosphate (R00615, EC 3.6.1.-). Catalysed by ribosome biogenesis GTPase / thiamine phosphate phosphatase: LVIS_0907, LVIS_0961.
  Thiamin diphosphate <=> Thiamin triphosphate. Thiamin diphosphate + ADP <=> Thiamin triphosphate + AMP (R11319, EC 2.7.4.3). Catalysed by adenylate kinase: LVIS_1669.
  Inositol 1-phosphate <=> myo-Inositol. Inositol 1-phosphate + H2O <=> myo-Inositol + Orthophosphate (R01185, EC 3.1.3.25). Catalysed by myo-inositol-1(or 4)-monophosphatase: LVIS_1404.
  D-Tagaturonate <=> D-Fructuronate (R11624, EC 5.1.2.7). Catalysed by tagaturonate epimerase: LVIS_0149.
  2-Polyprenyl-6-methoxy-1,4-benzoquinone <=> 2-Polyprenyl-3-methyl-6-methoxy-1,4-benzoquinone. 2-Polyprenyl-6-methoxy-1,4-benzoquinone + S-Adenosyl-L-methionine <=> 2-Polyprenyl-3-methyl-6-methoxy-1,4-benzoquinone + S-Adenosyl-L-homocysteine (R08774). Catalysed by demethylmenaquinone methyltransferase / 2-methoxy-6-polyprenyl-1,4-benzoquinol methylase: LVIS_1920.
  Links Ubiquinol and Ubiquinone. 2 Ubiquinol + Oxygen + 4 H+ <=> 2 Ubiquinone + 2 H2O + 4 H+ (R11325, EC 7.1.1.7). Catalysed by cytochrome bd ubiquinol oxidase subunit I: LVIS_1642; cytochrome bd ubiquinol oxidase subunit II: LVIS_1641.
  meso-2,6-Diaminoheptanedioate <=> UDP-N-acetylmuramoyl-L-alanyl-gamma-D-glutamyl-meso-2,6-diaminopimelate. ATP + UDP-N-acetylmuramoyl-L-alanyl-D-glutamate + meso-2,6-Diaminoheptanedioate <=> ADP + Orthophosphate + UDP-N-acetylmuramoyl-L-alanyl-gamma-D-glutamyl-meso-2,6-diaminopimelate (R02788, EC 6.3.2.13). Catalysed by UDP-N-acetylmuramoyl-L-alanyl-D-glutamate--2,6-diaminopimelate ligase: LVIS_0070.
  UDP-N-acetylmuramoyl-L-alanyl-gamma-D-glutamyl-meso-2,6-diaminopimelate <=> UDP-N-acetylmuramoyl-L-alanyl-D-glutamyl-6-carboxy-L-lysyl-D-alanyl-D-alanine. ATP + UDP-N-acetylmuramoyl-L-alanyl-gamma-D-glutamyl-meso-2,6-diaminopimelate + D-Alanyl-D-alanine <=> ADP + Orthophosphate + UDP-N-acetylmuramoyl-L-alanyl-D-glutamyl-6-carboxy-L-lysyl-D-alanyl-D-alanine (R04617, EC 6.3.2.10). Catalysed by UDP-N-acetylmuramoyl-tripeptide--D-alanyl-D-alanine ligase: LVIS_0503.
  UDP-N-acetylmuramoyl-L-alanyl-D-glutamyl-6-carboxy-L-lysyl-D-alanyl-D-alanine <=> Undecaprenyl-diphospho-N-acetylmuramoyl-L-alanyl-D-glutamyl-meso-2,6-diaminopimeloyl-D-alanyl-D-alanine. UDP-N-acetylmuramoyl-L-alanyl-D-glutamyl-6-carboxy-L-lysyl-D-alanyl-D-alanine + di-trans,poly-cis-Undecaprenyl phosphate <=> UMP + Undecaprenyl-diphospho-N-acetylmuramoyl-L-alanyl-D-glutamyl-meso-2,6-diaminopimeloyl-D-alanyl-D-alanine (R05630, EC 2.7.8.13). Catalysed by phospho-N-acetylmuramoyl-pentapeptide-transferase: LVIS_1451.
  Undecaprenyl-diphospho-N-acetylmuramoyl-L-alanyl-D-glutamyl-meso-2,6-diaminopimeloyl-D-alanyl-D-alanine <=> Undecaprenyl-diphospho-N-acetylmuramoyl-(N-acetylglucosamine)-L-alanyl-D-glutamyl-meso-2,6-diaminopimeloyl-D-alanyl-D-alanine. Undecaprenyl-diphospho-N-acetylmuramoyl-L-alanyl-D-glutamyl-meso-2,6-diaminopimeloyl-D-alanyl-D-alanine + UDP-N-acetyl-alpha-D-glucosamine <=> Undecaprenyl-diphospho-N-acetylmuramoyl-(N-acetylglucosamine)-L-alanyl-D-glutamyl-meso-2,6-diaminopimeloyl-D-alanyl-D-alanine + UDP (R05032, EC 2.4.1.227). Catalysed by UDP-N-acetylglucosamine--N-acetylmuramyl-(pentapeptide) pyrophosphoryl-undecaprenol N-acetylglucosamine transferase: LVIS_1449.
  Sucrose <=> D-Glucose + D-Fructose. Sucrose + H2O <=> D-Fructose + D-Glucose (R00801, EC 3.2.1.10, 3.2.1.20). Catalysed by oligo-1,6-glucosidase: LVIS_2180; alpha-glucosidase: LVIS_0137, LVIS_0309.
  Cellobiose <=> D-Glucose. Cellobiose + H2O <=> 2 D-Glucose (R00306, EC 3.2.1.21). Catalysed by beta-glucosidase: LVIS_1961.
  Cellodextrin <=> Cellobiose. Cellodextrin + (n-2) H2O <=> (n-2) D-Glucose + Cellobiose (R02887, EC 3.2.1.21). Catalysed by beta-glucosidase: LVIS_1961.
  beta-D-Glucoside <=> D-Glucose. beta-D-Glucoside + H2O <=> D-Glucose + ROH (R03527, EC 3.2.1.21). Catalysed by beta-glucosidase: LVIS_1961.
  L-Arabinose <=> L-Ribulose (R01761, EC 5.3.1.4). Catalysed by L-arabinose isomerase: LVIS_1740.
  (Indol-3-yl)acetamide <=> Indole-3-acetate. (Indol-3-yl)acetamide + H2O <=> Indole-3-acetate + Ammonia (R03096, EC 3.5.1.4). Catalysed by amidase: LVIS_1426.
  3-Hydroxyanthranilate <=> Cinnavalininate. 2 3-Hydroxyanthranilate + 4 Oxygen <=> Cinnavalininate + 2 Superoxide + 2 Hydrogen peroxide + 2 H+ (R02670, EC 1.11.1.6). Catalysed by catalase: LVIS_0906.
  Nicotinate D-ribonucleotide <=> Nicotinate. Nicotinate D-ribonucleotide + Diphosphate + ADP + Orthophosphate <=> Nicotinate + 5-Phospho-alpha-D-ribose 1-diphosphate + ATP + H2O + H+ (R01724, EC 6.3.4.21). Catalysed by nicotinate phosphoribosyltransferase: LVIS_0543.
  Nicotinate D-ribonucleotide <=> Nicotinate D-ribonucleoside. Nicotinate D-ribonucleotide + H2O <=> Nicotinate D-ribonucleoside + Orthophosphate (R03346, EC 3.1.3.5). Catalysed by 5'-nucleotidase: LVIS_0040.
  Nicotinate D-ribonucleoside <=> Nicotinate. Nicotinate D-ribonucleoside + Orthophosphate <=> Nicotinate + alpha-D-Ribose 1-phosphate + H+ (R02295, EC 2.4.2.1). Catalysed by purine-nucleoside phosphorylase: LVIS_1593.
  NAD+ <=> NADP+. ATP + NAD+ <=> ADP + NADP+ (R00104, EC 2.7.1.23). Catalysed by NAD+ kinase: LVIS_1472.
  NAD+ <=> Nicotinamide. NAD+ + Histone N6-acetyl-L-lysine + H2O <=> Nicotinamide + Histone-L-lysine + O-Acetyl-ADP-ribose + H+ (R10633, EC 2.3.1.286). Catalysed by NAD-dependent protein deacetylase/lipoamidase: LVIS_0452.
  NAD+ <=> Nicotinamide. NAD+ + Protein N6-acetyl-L-lysine + H2O <=> Nicotinamide + Protein lysine + O-Acetyl-ADP-ribose + H+ (R10634, EC 2.3.1.286). Catalysed by NAD-dependent protein deacetylase/lipoamidase: LVIS_0452.
  dGDP <=> dGTP. dGTP + Pyruvate <=> dGDP + Phosphoenolpyruvate (R01858, EC 2.7.1.40). Catalysed by pyruvate kinase: LVIS_0765.
  dCDP <=> dCMP. ATP + dCMP <=> ADP + dCDP (R01665, EC 2.7.4.25). Catalysed by CMP/dCMP kinase: LVIS_0776.
  L-Alanine <=> Pyruvate. L-Alanine + NAD+ + H2O <=> Pyruvate + Ammonia + NADH + H+ (R00396, EC 1.4.1.1). Catalysed by alanine dehydrogenase: LVIS_1053.
  L-Alanine <=> D-Alanine (R00401, EC 5.1.1.1). Catalysed by alanine racemase: LVIS_0508.
  L-Citrulline <=> L-Arginine. L-Arginine + H2O <=> L-Citrulline + Ammonia (R00552, EC 3.5.3.6). Catalysed by arginine deiminase: LVIS_2027.
  4-Guanidinobutanamide <=> 4-Guanidinobutanoate. 4-Guanidinobutanamide + H2O <=> 4-Guanidinobutanoate + Ammonia (R03180, EC 3.5.1.4). Catalysed by amidase: LVIS_1426.
  Pyridoxamine phosphate <=> Pyridoxamine. ATP + Pyridoxamine <=> ADP + Pyridoxamine phosphate (R02493, EC 2.7.1.35). Catalysed by pyridoxine kinase: LVIS_2152.
  D-Gluconic acid <=> 6-Phospho-D-gluconate. ATP + D-Gluconic acid <=> ADP + 6-Phospho-D-gluconate (R01737, EC 2.7.1.12). Catalysed by gluconokinase: LVIS_0143, LVIS_1585.
  2-Dehydro-3-deoxy-D-gluconate <=> (4S)-4,6-Dihydroxy-2,5-dioxohexanoate. 2-Dehydro-3-deoxy-D-gluconate + NAD+ <=> (4S)-4,6-Dihydroxy-2,5-dioxohexanoate + NADH + H+ (R01542, EC 1.1.1.127). Catalysed by 2-dehydro-3-deoxy-D-gluconate 5-dehydrogenase: LVIS_0108, LVIS_0326.
  Thiamine <=> 5-(2-Hydroxyethyl)-4-methylthiazole + 4-Amino-5-hydroxymethyl-2-methylpyrimidine. Thiamine + H2O <=> 4-Amino-5-hydroxymethyl-2-methylpyrimidine + 5-(2-Hydroxyethyl)-4-methylthiazole + H+ (R02133, EC 3.5.99.2). Catalysed by thiaminase (transcriptional activator TenA): LVIS_1830.
  4-Amino-5-aminomethyl-2-methylpyrimidine <=> 4-Amino-5-hydroxymethyl-2-methylpyrimidine. 4-Amino-5-aminomethyl-2-methylpyrimidine + H2O <=> 4-Amino-5-hydroxymethyl-2-methylpyrimidine + Ammonia (R09993, EC 3.5.99.2). Catalysed by thiaminase (transcriptional activator TenA): LVIS_1830.
  Thymine <=> Thymidine. Thymidine + Orthophosphate <=> Thymine + 2-Deoxy-D-ribose 1-phosphate (R01570, EC 2.4.2.2). Catalysed by pyrimidine-nucleoside phosphorylase: LVIS_1591.
  Thymidine <=> dTMP. ATP + Thymidine <=> ADP + dTMP (R01567, EC 2.7.1.21). Catalysed by thymidine kinase: LVIS_1291.
  Thymidine <=> dTMP. dTMP + H2O <=> Thymidine + Orthophosphate (R01569, EC 3.1.3.5). Catalysed by 5'-nucleotidase: LVIS_0040.
  Biotin <=> Biotinyl-5'-AMP. ATP + Biotin <=> Diphosphate + Biotinyl-5'-AMP (R01074, EC 6.3.4.15). Catalysed by BirA family transcriptional regulator, biotin operon repressor / biotin---[acetyl-CoA-carboxylase] ligase: LVIS_0924.
  Biotinyl-5'-AMP <=> Holo-[carboxylase]. Biotinyl-5'-AMP + Apo-[carboxylase] <=> AMP + Holo-[carboxylase] (R05145, EC 6.3.4.15). Catalysed by BirA family transcriptional regulator, biotin operon repressor / biotin---[acetyl-CoA-carboxylase] ligase: LVIS_0924.
  HCO3- <=> CO2. HCO3- + H+ <=> CO2 + H2O (R10092, EC 4.2.1.1). Catalysed by carbonic anhydrase: LVIS_2247.
  Maltose <=> D-Glucose. Maltose + H2O <=> 2 D-Glucose (R00028, EC 3.2.1.20). Catalysed by alpha-glucosidase: LVIS_0137, LVIS_0309.
  Maltose <=> D-Glucose. Maltose + Orthophosphate <=> D-Glucose + beta-D-Glucose 1-phosphate (R01555, EC 2.4.1.8). Catalysed by maltose phosphorylase: LVIS_0358.
  Tetrahydrobiopterin <=> 7,8-Dihydrobiopterin. Tetrahydrobiopterin + NADP+ <=> 7,8-Dihydrobiopterin + NADPH + H+ (R11765, EC 1.5.1.3). Catalysed by dihydrofolate reductase: LVIS_0785.
  Naringenin <=> Naringenin 7-O-beta-D-glucoside. Naringenin 7-O-beta-D-glucoside + H2O <=> Naringenin + beta-D-Glucose (R13081, EC 3.2.1.21). Catalysed by beta-glucosidase: LVIS_1961.
  (S)-4-Hydroxymandelonitrile <=> Dhurrin. Dhurrin + H2O <=> (S)-4-Hydroxymandelonitrile + beta-D-Glucose (R10035, EC 3.2.1.21). Catalysed by beta-glucosidase: LVIS_1961.
  N-Acylsphingosine <=> Glucosylceramide. Glucosylceramide + H2O <=> D-Glucose + N-Acylsphingosine (R01498, EC 3.2.1.45). Catalysed by glucosylceramidase: LVIS_2226.
  Reduced FMN <=> FMN. Reduced FMN + NADP+ <=> FMN + NADPH + H+ (R05706, EC 1.5.1.38). Catalysed by FMN reductase (NADPH): LVIS_0103.
  Propanoate <=> Propanoyl phosphate. ATP + Propanoate <=> ADP + Propanoyl phosphate (R01353, EC 2.7.2.1). Catalysed by acetate kinase: LVIS_0129, LVIS_1190, LVIS_1601.
  myo-Inositol 4-phosphate <=> myo-Inositol. myo-Inositol 4-phosphate + H2O <=> myo-Inositol + Orthophosphate (R01186, EC 3.1.3.25). Catalysed by myo-inositol-1(or 4)-monophosphatase: LVIS_1404.
  Glycerone <=> Glycerol. Glycerol + NAD+ <=> Glycerone + NADH + H+ (R01034, EC 1.1.1.6). Catalysed by glycerol dehydrogenase: LVIS_2165.
  Agmatine <=> N-Carbamoylputrescine. Agmatine + H2O <=> N-Carbamoylputrescine + Ammonia (R01416, EC 3.5.3.12). Catalysed by agmatine deiminase: LVIS_2206, LVIS_2208.
